pair8_60-340REF (csiro/PLUM): Membrane Lipid Metabolism
Organism: Pseudomonas aeruginosa PAO1
3 reactions and 1 gene.
The model file names no subsystems; reactions are grouped by the subsystem or pathway that their identifiers have in BiGG, VMH, KEGG or MetaCyc, so a group may be only a fragment of its pathway.

reaction | equation | compartment | EC | gene rule | PMID
Malonyl-CoA-ACP transacylase | Malonyl-CoA + acyl carrier protein <-> CoA + Malonyl-[acyl-carrier protein] | cytosol | 2.3.1.-, 2.3.1.0, 2.3.1.39 | fabD | -
3-hydroxyacyl-CoA dehydrogenase (acetoacetyl-CoA) | Acetoacetyl-CoA + H+ + NADH -> (S)-3-Hydroxybutanoyl-CoA + NAD+ | cytosol | 1.1.1.35 | - | -
3-hydroxyacyl-CoA dehydrogenase (3-oxotetradecanoyl-CoA) | 3-Oxotetradecanoyl-CoA + H+ + NADH -> (S)-3-Hydroxytetradecanoyl-CoA + NAD+ | cytosol | 1.1.1.211, 1.1.1.35 | - | -